AGORA2 Escherichia coli PA5: genome-scale metabolic model of Escherichia coli PA5 (version 2.01)
AGORA2 reconstructs the metabolism of human-associated microbes: drafts from KBase/ModelSEED refined with the DEMETER pipeline (Heinken et al. 2023, PMID 36658342).

The model has 3144 reactions, 2579 metabolites and 899 genes. Metabolites by compartment: cytosol 1483, extracellular space 548, periplasm 548.

Subsystems (reactions, genes):
- Transport, periplasmatic: 1129, 0
- Exchange/demand reaction: 570, 105
- Glycerophospholipid metabolism: 190, 31
- Drug metabolism: 184, 4
- Fatty acid synthesis: 126, 10
- Nucleotide interconversion: 77, 47
- Arginine and proline metabolism: 36, 36
- Cell wall biosynthesis: 36, 22
- Reactions with no subsystem: 36, 14
- Glycolysis/gluconeogenesis: 33, 42
- Lipopolysaccharide biosynthesis: 30, 22
- Valine, leucine, and isoleucine metabolism: 29, 28
- Ubiquinone and other terpenoid-quinone biosynthesis: 27, 17
- Phenylalanine metabolism: 25, 24
- Pentose phosphate pathway: 25, 19
- Pyruvate metabolism: 24, 33
- Folate metabolism: 24, 19
- Citric acid cycle: 23, 31
- Pyrimidine synthesis: 23, 17
- Methionine and cysteine metabolism: 20, 22
- Vitamin B12 metabolism: 20, 13
- Starch and sucrose metabolism: 20, 14
- Glycine, serine, alanine, and threonine metabolism: 20, 23
- Fructose and mannose metabolism: 19, 22
- Peptide metabolism: 18, 9
- NAD metabolism: 18, 16
- Biotin metabolism: 17, 9
- Terpenoid backbone biosynthesis: 16, 9
- Lysine metabolism: 15, 11
- Vitamin B6 metabolism: 14, 15
- Purine catabolism: 14, 15
- Pentose and glucuronate interconversions: 14, 15
- Thiamine metabolism: 14, 14
- Vitamin B2 metabolism: 14, 13
- Aminosugar metabolism: 13, 13
- Purine synthesis: 13, 11
- Histidine metabolism: 13, 10
- Glyoxylate and dicarboxylate metabolism: 13, 20
- CoA synthesis: 12, 11
- Pyrimidine catabolism: 12, 7
- Propanoate metabolism: 11, 12
- Tryptophan metabolism: 11, 12
- Glutamate metabolism: 10, 17
- Fatty acid oxidation: 10, 10
- Alanine and aspartate metabolism: 10, 12
- Heme synthesis: 9, 8
- Butanoate metabolism: 8, 7
- Glutathione metabolism: 8, 14
- Galactose metabolism: 8, 9
- Urea cycle: 7, 10
- Sulfur metabolism: 7, 9
- Ascorbate and aldarate metabolism: 6, 4
- Nitrogen metabolism: 6, 3
- Tyrosine metabolism: 5, 6
- Unassigned: 5, 3
- Nucleotide salvage pathway: 4, 4
- Others: 4, 4
- Cholesterol metabolism: 4, 3
- Bile acid metabolism: 3, 0
- Tetrahydrobiopterin metabolism: 3, 2
- Plant polysaccharide degradation: 3, 1
- Inositol phosphate metabolism: 3, 1
- ROS detoxification: 3, 8
- Aminobenzoate degradation: 2, 2
- Beta-alanine metabolism: 2, 2
- Biosynthesis of siderophore group nonribosomal peptides: 2, 2
- Nucleotide sugar metabolism: 2, 2
- tRNA Charging: 2, 2
- Carbon fixation pathways in prokaryotes: 1, 2
- Benzoate degradation: 1, 0
- Transport, extracellular: 1, 0
- Heparan sulfate degradation: 1, 2
- Miscellaneous: 1, 2
- Squalene and cholesterol synthesis: 1, 1
- Oxidative phosphorylation: 1, 1
- Lipoate metabolism: 1, 1
- Selenoamino acid metabolism: 1, 1
- Naphthalene degradation: 1, 1